One subsystem of 680.0 (lanl/friendlyNets), a genome-scale metabolic model of Vibrio campbellii: 9 reactions and 14 genes.
The model file names no subsystems; reactions are grouped by the subsystem or pathway that their identifiers have in BiGG, VMH, KEGG or MetaCyc, so a group may be only a fragment of its pathway.

1. (2S,3R)-3-hydroxybutane-1,2,3-tricarboxylate pyruvate-lyase (succinate-forming), EC 4.1.3.30
   Methylisocitrate <=> Pyruvate + Succinate  (cytosol)
   Genes: WP_077261418.1

2. propanoyl-CoA:formate C-propanoyltransferase, EC 2.3.1.-, 2.3.1.54
   CoA + 2-Oxobutyrate <=> Formate + Propionyl-CoA  (cytosol)
   Genes: WP_077262745.1 or WP_077262373.1 or WP_077261735.1

3. propanoyl-CoA:oxaloacetate C-propanoyltransferase (thioester-hydrolysing, 1-carboxyethyl-forming), EC 2.3.3.5, 4.1.3.31
   H2O + Oxaloacetate + Propionyl-CoA => 2-Methylcitrate + CoA + H+  (cytosol)
   Genes: WP_050937229.1

4. propanoyl-CoA:phosphate propanoyltransferase, EC 2.3.1.-, 2.3.1.222, 2.3.1.8
   Phosphate + Propionyl-CoA <=> Propionyl phosphate + CoA  (cytosol)
   Genes: WP_005433245.1

5. glycerone-phosphate phosphate-lyase (methylglyoxal-forming), EC 4.2.3.3
   Glycerone-phosphate => Phosphate + 2-Oxopropanal  (cytosol)
   Genes: C1N50_RS21725 [WP_005431754.1] or WP_077262979.1

6. Propionyladenylate:CoA propionyltransferase, EC 6.2.1.1, 6.2.1.17
   Propionyladenylate + CoA => AMP + H+ + Propionyl-CoA  (cytosol)
   Genes: WP_077262100.1

7. Propanoate:CoA ligase (ADP-forming), EC 6.2.1.13
   Propionate + ATP + CoA => ADP + Phosphate + Propionyl-CoA  (cytosol)
   Genes: WP_077261421.1

8. (2S,3R)-3-Hydroxybutane-1,2,3-tricarboxylate hydro-lyase, EC 4.2.1.99
   Methylisocitrate <=> cis-2-Methylaconitate + H2O  (cytosol)
   Genes: WP_077262204.1

9. Propane-1,3-diol:NAD+ 1-oxidoreductase, EC 1.1.1.1, 1.1.1.202
   Propanal + NADH + H+ <=> Optal + NAD  (cytosol)
   Genes: WP_005433442.1 or WP_077261334.1 or WP_005444662.1

Genes: WP_050937229.1, WP_077261418.1, WP_077262745.1, WP_077262373.1, WP_077261735.1, C1N50_RS21725, WP_077262979.1, WP_005433245.1, WP_077262100.1, WP_077261421.1, WP_077262204.1, WP_005433442.1, WP_077261334.1, WP_005444662.1

Subsystem: Propanoate metabolism